A KEGG organism pathway
Organism: Staphylococcus epidermidis SEI (Prokaryotes > Bacteria > Bacilli > Staphylococcus)
Projected from a reference pathway through KEGG orthologs, so not all of it need apply to this organism.

Reactions
  1D-myo-Inositol 3-phosphate => myo-Inositol. 1D-myo-Inositol 3-phosphate + H2O <=> myo-Inositol + Orthophosphate (R01187, EC 3.1.3.25). Catalysed by myo-inositol-1(or 4)-monophosphatase: DP17_2138.
  1-Phosphatidyl-D-myo-inositol => Inositol 1-phosphate. 1-Phosphatidyl-D-myo-inositol + H2O <=> Inositol 1-phosphate + 1,2-Diacyl-sn-glycerol (R03332, EC 3.1.4.3). Catalysed by phospholipase C: sph (DP17_1390).
  Inositol 1-phosphate => myo-Inositol. Inositol 1-phosphate + H2O <=> myo-Inositol + Orthophosphate (R01185, EC 3.1.3.25). Catalysed by myo-inositol-1(or 4)-monophosphatase: DP17_2138.
  Glycerone phosphate => D-Glyceraldehyde 3-phosphate. D-Glyceraldehyde 3-phosphate <=> Glycerone phosphate (R01015, EC 5.3.1.1). Catalysed by triosephosphate isomerase (TIM): tpiA (DP17_1856).
  myo-Inositol 4-phosphate => myo-Inositol. myo-Inositol 4-phosphate + H2O <=> myo-Inositol + Orthophosphate (R01186, EC 3.1.3.25). Catalysed by myo-inositol-1(or 4)-monophosphatase: DP17_2138.

Name of this pathway: Inositol phosphate metabolism - Staphylococcus epidermidis SEI
KEGG pathway seps00562
Class: Metabolism > Carbohydrate metabolism
